One subsystem of SRR9275558.asm1 (Gibbons-Lab/2021_microbiome_course_data), a genome-scale metabolic model of an organism or community that the file does not name: 5 reactions and 4 genes.
The model file names no subsystems; reactions are grouped by the subsystem or pathway that their identifiers have in BiGG, VMH, KEGG or MetaCyc, so a group may be only a fragment of its pathway.

1. Murein D,D-carboxypeptidase (murein5p3p) (periplasm), EC 3.4.16.4
   H2O + Two linked disacharide pentapeptide and tripeptide murein units (uncrosslinked, middle of chain) -> D-Alanine + Two linked disacharide tetrapeptide and tripeptide murein units (uncrosslinked, middle of chain)  (periplasm)

2. Murein polymerizing transglycosylase
   2 Undecaprenyl-diphospho-N-acetylmuramoyl-(N-acetylglucosamine)-L-ala-D-glu-meso-2,6-diaminopimeloyl-D-ala-D-ala [cytosol] -> 2 H+ [cytosol] + Two linked disacharide pentapeptide murein units (uncrosslinked, middle of chain) [periplasm] + 2 Undecaprenyl diphosphate [cytosol]
   Genes: k141_41_16 or k141_4_28 or k141_4_33 or (k141_41_16 and k141_4_33)

3. Murein crosslinking transpeptidase 1A:(A2pm->D-ala) (periplasm)
   Two linked disacharide pentapeptide murein units (uncrosslinked, middle of chain) -> D-Alanine + Two disacharide linked murein units, pentapeptide crosslinked tetrapeptide (A2pm->D-ala) (middle of chain)  (periplasm)
   Genes: k141_41_16 or k141_45_17 or k141_4_28 or (k141_45_17 and k141_4_28)

4. Murein L,D-carboxypeptidase (murein5px4p) (periplasm), EC 3.4.17.13
   H2O + Two disacharide linked murein units, pentapeptide crosslinked tetrapeptide (A2pm->D-ala) (middle of chain) -> D-Alanyl-D-alanine + Two disacharide linked murein units, tripeptide crosslinked tetrapeptide (A2pm->D-ala) (middle of chain)  (periplasm)

5. Murein crosslinking transpeptidase 1B:(A2pm->A2pm) (periplasm)
   Two linked disacharide pentapeptide murein units (uncrosslinked, middle of chain) -> D-Alanyl-D-alanine + Two disacharide linked murein units, pentapeptide corsslinked tripeptide (A2pm->A2pm) (middle of chain)  (periplasm)
   Genes: k141_41_16

Genes: k141_41_16, k141_45_17, k141_4_28, k141_4_33

Subsystem: Murein Biosynthesis